A KEGG organism pathway
Organism: Streptococcus pneumoniae Taiwan19F-14 (serotype 19F) (Prokaryotes > Bacteria > Bacilli > Streptococcus)
Derived from the reference map by orthology, which does not show that the pathway is active here.

## Reaction sequence 1 (genes listed for only part of it)
Step 1: L-Aspartate => 4-Phospho-L-aspartate. ATP + L-Aspartate <=> ADP + 4-Phospho-L-aspartate (R00480, EC 2.7.2.4). Catalysed by aspartate kinase: SPT_0450.
Step 2: 4-Phospho-L-aspartate => L-Aspartate 4-semialdehyde. L-Aspartate 4-semialdehyde + Orthophosphate + NADP+ <=> 4-Phospho-L-aspartate + NADPH + H+ (R02291, EC 1.2.1.11). Catalysed by aspartate-semialdehyde dehydrogenase: asd (SPT_1067).
Step 3: L-Aspartate 4-semialdehyde <=> L-Homoserine. Reaction R01773 or R01775. No gene is listed for this step.
Step 4: L-Homoserine => O-Phospho-L-homoserine. ATP + L-Homoserine <=> ADP + O-Phospho-L-homoserine (R01771, EC 2.7.1.39). Catalysed by homoserine kinase: thrB (SPT_0914).
Step 5: O-Phospho-L-homoserine => L-Threonine. O-Phospho-L-homoserine + H2O <=> L-Threonine + Orthophosphate (R01466, EC 4.2.3.1). Catalysed by threonine synthase: thrC (SPT_2061).

## Further reactions
Glycine <=> L-Serine. 5,10-Methylenetetrahydrofolate + Glycine + H2O <=> Tetrahydrofolate + L-Serine (R00945, EC 2.1.2.1). Catalysed by glycine hydroxymethyltransferase: glyA (SPT_1076).
L-Serine => Pyruvate. L-Serine <=> Pyruvate + Ammonia (R00220, EC 4.3.1.17, 4.3.1.19). Catalysed by L-serine dehydratase: sdaAA (SPT_0139), sdaAB (SPT_0140); threonine dehydratase: ilvA (SPT_0486).
Dihydrolipoylprotein => Lipoylprotein. Dihydrolipoylprotein + NAD+ <=> Lipoylprotein + NADH + H+ (R03815, EC 1.8.1.4). Catalysed by dihydrolipoyl dehydrogenase: lpdA (SPT_1187).
L-Allothreonine => L-2-Amino-3-oxobutanoic acid. L-Allothreonine + NADP+ <=> L-2-Amino-3-oxobutanoic acid + NADPH + H+ (R10851, EC 1.1.1.381). Catalysed by 3-hydroxy acid dehydrogenase / malonic semialdehyde reductase: SPT_1858.
L-Threonine => 2-Oxobutanoate. L-Threonine <=> 2-Oxobutanoate + Ammonia (R00996, EC 4.3.1.19). Catalysed by threonine dehydratase: ilvA.
L-Serine => L-Tryptophan. L-Serine + Indoleglycerol phosphate <=> L-Tryptophan + D-Glyceraldehyde 3-phosphate + H2O (R02722, EC 4.2.1.20). Catalysed by tryptophan synthase alpha chain: trpA (SPT_1734); tryptophan synthase beta chain: trpB (SPT_1735).
D-Glycerate => 2-Phospho-D-glycerate. D-Glycerate + ATP <=> 2-Phospho-D-glycerate + ADP (R08572, EC 2.7.1.165). Catalysed by glycerate 2-kinase: SPT_1172.
2-Phospho-D-glycerate <=> 3-Phospho-D-glycerate (R01518, EC 5.4.2.11). Catalysed by 2,3-bisphosphoglycerate-dependent phosphoglycerate mutase: SPT_1595.

The pathway described above: Glycine, serine and threonine metabolism - Streptococcus pneumoniae Taiwan19F-14 (serotype 19F)
KEGG pathway snt00260
Class: Metabolism > Amino acid metabolism

Serine is derived from 3-phospho-D-glycerate, an intermediate of glycolysis, and glycine is derived from serine. Threonine is an essential amino acid, which animals cannot synthesize. In bacteria and plants, threonine is derived from aspartate.
